One subsystem of Lactobacillus sp. HMSC064F12 (Tjmoutinho/Lactobacillus), a genome-scale metabolic model of Lactobacillus sp. HMSC064F12: 3 reactions and 2 genes.
The model file names no subsystems; reactions are grouped by the subsystem or pathway that their identifiers have in BiGG, VMH, KEGG or MetaCyc, so a group may be only a fragment of its pathway.

1. (S)-malate hydro-lyase (fumarate-forming), EC 4.2.1.2
   L-Malate <-> H2O + Fumarate  (cytosol)
   Genes: 1715146_._3_._peg_._2887

2. 3-Carboxy-1-hydroxypropyl-ThPP:lipoamde, EC 1.2.4.2
   Lipoamide + 3-Carboxy-1-hydroxypropyl-ThPP <-> TPP + S-Succinyldihydrolipoamide  (cytosol)
   Genes: 1715146_._3_._peg_._404

3. 2-Oxoglutarate:Thiamin diphosphate 2-oxidoreductase(decarboxylating, EC 1.2.4.2
   2-Oxoglutarate + TPP + H+ -> CO2 + 3-Carboxy-1-hydroxypropyl-ThPP  (cytosol)
   Genes: 1715146_._3_._peg_._404

Genes: 1715146_._3_._peg_._404, 1715146_._3_._peg_._2887

Subsystem: Citrate cycle (TCA cycle)